De Novo Triacylglycerol Biosynthesis TG(19:0/a-25:0/15:0) (SMP0105292, PW106333)

Organism: Rattus norvegicus
Category: Metabolic

Summary:
A triglyceride (TG, triacylglycerol, TAG, or triacylglyceride) is an ester derived from glycerol and three fatty acids. Triglycerides are the main constituents of body fat in humans and other animals, as well as vegetable fat. They are also present in the blood to enable the bidirectional transference of adipose fat and blood glucose from the liver, and are a major component of human skin oils (Wikipedia). De novo biosynthesis of triglycerides is also known as the phosphatidic acid pathway, and it is mainly associated with the liver and adipose tissue. All membrane-localized enzymes are coloured dark green in the image. First, dihydroxyacetone phosphate (or glycerone phosphate) from glycolysis is used by the cytosolic enzyme glycerol-3-phosphate dehydrogenase [NAD(+)] to synthesize sn-glycerol 3-phosphate. Second, the mitochondrial outer membrane enzyme glycerol-3-phosphate acyltransferase esterifies an acyl-group to the sn-1 position of sn-glycerol 3-phosphate to form 1-acyl-sn-glycerol 3-phosphate (lysophosphatidic acid or LPA). The next three steps are localized to the endoplasmic reticulum membrane. The enzyme 1-acyl-sn-glycerol-3-phosphate acyltransferase converts LPA into phosphatidic acid (1,2-diacyl-sn-glycerol 3-phosphate) by esterifying an acyl-group to the sn-2 position of the glycerol backbone. Next, magnesium-dependent phosphatidate phosphatase catalyzes the conversion of phosphatidic acid into diacylglycerol. Last, the enzyme diacylglycerol O-acyltransferase synthesizes triacylglycerol from diacylglycerol and a fatty acyl-CoA.

Proteins:
Glycerol-3-phosphate dehydrogenase [NAD(+)] (Gpd1l, D3ZAP9); Glycerol-3-phosphate acyltransferase 2, mitochondrial (Gpat2, D3ZI76); 1-acylglycerol-3-phosphate O-acyltransferase 1; Lipin 2; Diacylglycerol O-acyltransferase 1 (Dgat1, Q9ERM3)

Metabolites:
Anteisopentacosanoyl-CoA; Coenzyme A; DG(19:0/a-25:0/0:0); Dihydroxyacetone phosphate; Glycerol 3-phosphate; Hydrogen Ion; LPA(19:0/0:0); NAD; NADH; Nonadecanoyl-CoA; PA(19:0/a-25:0); Pentadecanoyl-CoA; Phosphate; TG(19:0/a-25:0/15:0); Water

Reactions and transport:
1. NADH + Dihydroxyacetone phosphate + Hydrogen Ion => NAD + Glycerol 3-phosphate; enzyme: Glycerol-3-phosphate dehydrogenase [NAD(+)], cytoplasmic (Gpd1l)
2. Nonadecanoyl-CoA + Glycerol 3-phosphate => Coenzyme A + LPA(19:0/0:0); enzyme: Glycerol-3-phosphate acyltransferase 2, mitochondrial (Gpat2)
3. Transport: LPA(19:0/0:0) [Mitochondrial Outer Membrane] => LPA(19:0/0:0) [Endoplasmic Reticulum Membrane]
4. Anteisopentacosanoyl-CoA + LPA(19:0/0:0) => Coenzyme A + PA(19:0/a-25:0); enzyme: 1-acylglycerol-3-phosphate O-acyltransferase 1
5. Water + PA(19:0/a-25:0) => DG(19:0/a-25:0/0:0) + Phosphate; enzyme: Lipin 2
6. DG(19:0/a-25:0/0:0) + Pentadecanoyl-CoA => Coenzyme A + TG(19:0/a-25:0/15:0); enzyme: Diacylglycerol O-acyltransferase (Dgat1)

Linked pathways:
Glycolysis via Dihydroxyacetone phosphate